Starch and sucrose metabolism in Proteus mirabilis HI4320
Subsystem of 529507.6 (emmamglass/ProbioticsAndWomensHealth), a genome-scale metabolic model of Proteus mirabilis HI4320. It holds 16 reactions and 20 genes.
The model file names no subsystems; reactions are grouped by the subsystem or pathway that their identifiers have in BiGG, VMH, KEGG or MetaCyc, so a group may be only a fragment of its pathway.
The model names genes by KEGG entries, such as pmr:PMI3188. These are probably homologs, not this organism's own genes.

reaction | equation | compartment | EC | gene rule | PMID
UDP glucuronic epimerase | UDPglucuronate ⇌ UDPgalacturonate | cytosol | 5.1.3.6 | pmr:PMI3188 or pmr:PMI1489 or deo:CAY53_10930 | -
Protein-N(pai)-phosphohistidine:sugar N(pai)-phosphotransferase | Maltose + Protein N-pros-phosphohistidine ⇌ maltose-6-phosphate + Protein histidine | cytosol | 2.7.1.69 | pmr:PMI2982 or pmr:PMI1830 | -
Maltose-6'-phosphate 6-phosphoglucohydrolase | H2O + maltose-6-phosphate ⇌ ALPHA-D-GLUCOSE + 6-O-phosphonato-alpha-D-glucopyranose | cytosol | 3.2.1.122 | elp:P12B_c3817 | -
Alpha,Alpha-Trehalose-6-Phosphate Phosphoglucohydrolase | Trehalose 6-phosphate + H2O ⇌ ALPHA-D-GLUCOSE + 6-O-phosphonato-alpha-D-glucopyranose | cytosol | 3.2.1.122 | elp:P12B_c3817 | -
R06088 | H2O + Sucrose ⇌ ALPHA-D-GLUCOSE + FRUCTOSE | cytosol | 3.2.1.20, 3.2.1.26, 3.2.1.48 | pmr:PMI2190 or kpj:N559_3834 or sna:Snas_3307 | -
maltose glucohydrolase | H2O + Maltose ⇌ 2 ALPHA-D-GLUCOSE | cytosol | 3.2.1.20 | sna:Snas_3307 | -
Hexokinase | FRUCTOSE + ATP ⇌ ADP + H+ + 6-O-phosphonato-beta-D-fructofuranose | cytosol | 2.7.1.1, 2.7.1.4 | pmr:PMI2189 | -
rxn11965 | TRHL + Protein N-pros-phosphohistidine ⇌ Trehalose 6-phosphate + Protein histidine | cytosol | 2.7.1.69 | pmr:PMI0291 or pmr:PMI1830 | -
R06212 | Sucrose + Protein N-pros-phosphohistidine ⇌ 6-Phosphosucrose + Protein histidine | cytosol | 2.7.1.69 | pmr:PMI3515 or lde:LDBND_1661 | -
Sucrose-Phosphatase | 6-Phosphosucrose + H2O → Sucrose + Phosphate | cytosol | 3.1.3.24 | nwr:E3U44_09995 | -
Beta-Fructofuranosidase | H2O + 6-Phosphosucrose ⇌ D-glucose-6-phosphate + D-Fructose | cytosol | 3.2.1.26 | pmr:PMI2190 or kpj:N559_3834 | -
Alpha,Alpha-Trehalase (Vacuolar) | TRHL + H2O ⇌ 2 D-Glucose | cytosol | 3.2.1.28 | nhl:Nhal_3182 | -
D-Glucoside glucohydrolase | D-Glucoside + H2O ⇌ ROH + D-Glucose | cytosol | 3.2.1.21 | noa:BKM31_32915 or now:GBF35_11770 | -
1,4-alpha-D-Glucan:orthophosphate alpha-D-glucosyltransferase | Amylose + Glucose-1-phosphate ⇌ Starch + Phosphate | cytosol | 2.4.1.1 | bwh:A9C19_12890 | -
beta-D-Glucose 1-phosphate 1,6-phosphomutase | beta-D-Glucose 1-phosphate ⇌ beta-D-Glucose 6-phosphate | cytosol | 5.4.2.6 | rhoz:GXP67_35640 or pmr:PMI0289 | -
Cellobiose Glucohydrolase | CELB + H2O ⇌ 2 beta-D-Glucose | cytosol | 3.2.1.21 | noa:BKM31_32915 or now:GBF35_11770 | -